Cysteine and methionine metabolism in Saccharomyces cerevisiae S288C
Subsystem of Model Exported from COBRA Toolbox (hongzhonglu/yeast_GEM_multi_omics_analysis), a genome-scale metabolic model of Saccharomyces cerevisiae S288C. It holds 21 reactions and 24 genes.

- 5'-S-methyl-5'-thioadenosine + phosphate => adenine + S-methyl-5-thio-alpha-D-ribose 1-phosphate in the cytoplasm. 5'-methylthioadenosine phosphorylase, encoded by MEU1 [YLR017W].
- S-methyl-5-thio-alpha-D-ribose 1-phosphate <=> S-methyl-5-thio-D-ribulose 1-phosphate in the cytoplasm. 5-methylthioribose-1-phosphate isomerase, encoded by MRI1 [YPR118W].
- S-methyl-5-thio-D-ribulose 1-phosphate => 5-(methylsulfanyl)-2,3-dioxopentyl phosphate + H2O in the cytoplasm. 5-methylthio-5-deoxy-D-ribulose 1-phosphate dehydratase, encoded by MDE1 [YJR024C]. MetaNetX ID curated (PR #220)
- 5-(methylsulfanyl)-2,3-dioxopentyl phosphate + 3 H2O => 4-methylthio-2-oxobutanoate + formate + 6 H+ + phosphate in the cytoplasm. 2,3-diketo-5-methylthio-1-phosphopentane degradation reaction, encoded by UTR4 [YEL038W] and ADI1 [YMR009W].
- 4-methylthio-2-oxobutanoate + L-glutamate => 2-oxoglutarate + L-methionine in the cytoplasm. 2-keto-4-methylthiobutyrate transamination, encoded by BAT1 [YHR208W] or BAT2 [YJR148W] or ARO8 [YGL202W] or ARO9 [YHR137W].
- 2-oxobutanoate + L-glutamate <=> 2-oxoglutarate + 2-aminobutanoate in the cytoplasm. 2-aminobutanoate:2-oxoglutarate aminotransferase, no gene assigned. added after the Biolog update (PR #149); 2-aminobutanoate_N Source
- ATP + H2O + L-methionine => diphosphate + phosphate + S-adenosyl-L-methionine in the cytoplasm. methionine adenosyltransferase, encoded by SAM2 [YDR502C] or SAM1 [YLR180W].
- L-homocysteine + S-adenosyl-L-methionine => H+ + L-methionine + S-adenosyl-L-homocysteine in the cytoplasm. homocysteine S-methyltransferase, encoded by MHT1 [YLL062C] or SAM4 [YPL273W].
- H2O + N(alpha)-acetyl-L-methionine <=> acetate + L-methionine in the cytoplasm. N-Acyl-Aliphatic-L-Amino Acid Amidohydrolase, no gene assigned. added after the Biolog update (PR #149); N(alpha)-acetyl-L-methionine_S Source
- H2O + S-adenosyl-L-homocysteine => adenosine + L-homocysteine in the cytoplasm. adenosylhomocysteinase, encoded by SAH1 [YER043C].
- 5-methyltetrahydropteroyltri-L-glutamic acid + L-homocysteine => L-methionine + tetrahydropteroyltri-L-glutamic acid in the cytoplasm. 5-methyltetrahydropteroyltriglutamate-homocysteine S-methyltransferase, encoded by MET6 [YER091C].
- 5-methyltetrahydrofolate + L-homocysteine => L-methionine + THF in the cytoplasm. methionine synthase, encoded by MET6 [YER091C]. model.S(601,584) curated (PR #222)
- S-sulfanyl-[L-cysteine desulfurase] + [disordered-form [Fe-S] cluster scaffold protein] => S-sulfanyl-[cysteine desulfurase]-[disordered-form scaffold protein] complex in the cytoplasm. Iron sulfur cluster assembly protein 2, mitochondrial (Iron sulfur cluster scaffold protein 2), encoded by ISU2 [YOR226C] or ISU1 [YPL135W]. added after new annotation (PR #142)
- H2O + 3-sulfino-L-alanine => H+ + L-alanine + sulphite in the cytoplasm. 3-Sulfino-L-alanine 4-carboxy-lyase, no gene assigned.
- coenzyme A + H+ + N-acetyl-L-cysteine <=> acetyl-CoA + L-cysteine in the cytoplasm. Amino-Acid N-Acetyltransferase, no gene assigned.
- acetyl-CoA + L-homoserine => coenzyme A + O-acetyl-L-homoserine in the cytoplasm. homoserine O-trans-acetylase, encoded by MET2 [YNL277W].
- hydrogen sulfide + O-acetyl-L-homoserine => acetate + L-homocysteine in the cytoplasm. O-acetylhomoserine (thiol)-lyase, encoded by MET17 [YLR303W]. model.S(601,655) curated (PR #222)
- L-cysteine + O-succinyl-L-homoserine <=> H+ + L-cystathionine + succinate in the cytoplasm. O-succinylhomoserine lyase (L-cysteine), encoded by HSU1 [YLL058W] or YML082W or CYS3 [YAL012W].
- H2O + L-cystathionine => ammonium + L-homocysteine + pyruvate in the cytoplasm. cystathionine b-lyase, encoded by IRC7 [YFR055W] or STR3 [YGL184C].
- H2O + L-cystathionine => 2-oxobutanoate + ammonium + L-cysteine in the cytoplasm. cystathionine g-lyase, encoded by CYS3 [YAL012W].
- H2O + L-cysteate => ammonium + H+ + pyruvate + sulphite in the cytoplasm. L-cysteate bisulfite-lyase (deaminating), no gene assigned.